One subsystem of S72_minglc_871_04-11-2021 (andreas-wagner-uzh/community-assembly-2022), a genome-scale metabolic model of an organism or community that the file does not name: 3 reactions.
The model file names no subsystems; reactions are grouped by the subsystem or pathway that their identifiers have in BiGG, VMH, KEGG or MetaCyc, so a group may be only a fragment of its pathway.

- Phosphate + D-fructose-6-phosphate => H2O + actp + D-Erythrose4-phosphate in the cytosol. D-Fructose-6-phosphate D-erythrose-4-phosphate-lyase, no gene assigned.
- Glycerone-phosphate + D-Erythrose4-phosphate => s17bp in the cytosol. Sedoheptulose 1,7-bisphosphate D-glyceraldehyde-3-phosphate-lyase, no gene assigned.
- H2O + s17bp => Phosphate + s7p in the cytosol. Sedoheptulose 1,7-bisphosphate 1-phosphohydrolase, no gene assigned.

Subsystem: Carbon fixation in photosynthetic organisms